L-tyrosine degradation V (Stickland reaction) in Serinicoccus marinus
Subsystem of Serinicoccus-marinus (paromita98/RECONSTRUCTION-OF-GENOME-SCALE-METABOLIC-MODEL), a genome-scale metabolic model of Serinicoccus marinus. It holds 5 reactions and 4 genes.

1. L-Tryptophan:2-oxoglutarate aminotransferase, EC 2.6.1.1, 2.6.1.57, 2.6.1.27
   2-Oxoglutarate + L-Tryptophan <-> L-Glutamate + Indolepyruvate  (cytosol)
   Genes: NZ_CP043808_1_2527599_2528771
   KEGG R00684; MetaNetX MNXR104947

2. 5-Hydroxy-L-tryptophan:2-oxoglutarate aminotransferase, EC 2.6.1.1, 2.6.1.57, 2.6.1.27
   2-Oxoglutarate + 5-Hydroxy-L-tryptophan <-> L-Glutamate + 5-Hydroxyindolepyruvate  (cytosol)
   Genes: NZ_CP043808_1_2527599_2528771
   MetaNetX MNXR107675

3. 3-(aryl)acrylate reductase, EC 1.3.8.15
   (E)-Cinnamate + ETF-Reduced -> H+ + ETF-Oxidized + Phenylpropanoate  (cytosol)
   Genes: NZ_CP043808_1_2274596_2273430 or NZ_CP043808_1_2679251_2680408 or NZ_CP043808_1_871750_872880

4. 3-(aryl)acrylate reductase, EC 1.3.8.15
   ETF-Reduced + (2E)-3-(1H-indol-3-yl)prop-2-enoate -> H+ + ETF-Oxidized + 3-(1H-indol-3-yl)propanoate  (cytosol)
   Genes: NZ_CP043808_1_2274596_2273430 or NZ_CP043808_1_2679251_2680408 or NZ_CP043808_1_871750_872880

5. 3-(aryl)acrylate reductase, EC 1.3.8.15
   4-Coumarate + ETF-Reduced -> H+ + ETF-Oxidized + Phloretate  (cytosol)
   Genes: NZ_CP043808_1_2274596_2273430 or NZ_CP043808_1_2679251_2680408 or NZ_CP043808_1_871750_872880